De Novo Triacylglycerol Biosynthesis TG(20:0/14:1(9Z)/24:0) (PW135184)

Organism: Mus musculus
Category: Metabolic
Propagated by homology from PW019898

Summary:
A triglyceride (TG, triacylglycerol, TAG, or triacylglyceride) is an ester derived from glycerol and three fatty acids. Triglycerides are the main constituents of body fat in humans and other animals, as well as vegetable fat. They are also present in the blood to enable the bidirectional transference of adipose fat and blood glucose from the liver, and are a major component of human skin oils. (Wikipedia) De novo biosynthesis of triglycerides is also known as the phosphatidic acid pathway, and it is mainly associated with the liver and adipose tissue. All membrane-localized enzymes are coloured dark green in the image. First, dihydroxyacetone phosphate (or glycerone phosphate) from glycolysis is used by the cytosolic enzyme glycerol-3-phosphate dehydrogenase [NAD(+)] to synthesize sn-glycerol 3-phosphate. Second, the mitochondrial outer membrane enzyme glycerol-3-phosphate acyltransferase esterifies an acyl-group to the sn-1 position of sn-glycerol 3-phosphate to form 1-acyl-sn-glycerol 3-phosphate (lysophosphatidic acid or LPA). The next three steps are localized to the endoplasmic reticulum membrane. The enzyme 1-acyl-sn-glycerol-3-phosphate acyltransferase converts LPA into phosphatidic acid (1,2-diacyl-sn-glycerol 3-phosphate) by esterifying an acyl-group to the sn-2 position of the glycerol backbone. Next, magnesium-dependent phosphatidate phosphatase catalyzes the conversion of phosphatidic acid into diacylglycerol. Last, the enzyme diacylglycerol O-acyltransferase synthesizes triacylglycerol from diacylglycerol and a fatty acyl-CoA.

Reactions among these elements:
1. Dihydroxyacetone phosphate + NADH => Glycerol 3-phosphate + NAD; enzyme: Glycerol-3-phosphate dehydrogenase [NAD(+)], cytoplasmic (Gpd1)
2. Eicosanoyl-CoA + Glycerol 3-phosphate => Coenzyme A + LysoPA(20:0/0:0); enzyme: Glycerol-3-phosphate acyltransferase (Gpam)
3. LysoPA(20:0/0:0) + Myristoleoyl-CoA => Coenzyme A + PA(20:0/14:1(9Z)); enzyme: 1-Acyl-sn-glycerol-3-phosphate acyltransferase
4. PA(20:0/14:1(9Z)) + Water => DG(20:0/14:1(9Z)/0:0) + Phosphate; enzyme: Phosphatidate phosphatase
5. DG(20:0/14:1(9Z)/0:0) + Tetracosanoyl-CoA   => TG(20:0/14:1(9Z)/24:0) + Coenzyme A; enzyme: Diacylglycerol O-acyltransferase

Proteins:
Glycerol-3-phosphate dehydrogenase [NAD(+)], cytoplasmic (Gpd1, P13707)

Metabolites:
Coenzyme A; DG(20:0/14:1(9Z)/0:0); Dihydroxyacetone phosphate; Eicosanoyl-CoA; Glycerol 3-phosphate; Hydrogen Ion; LysoPA(20:0/0:0); Myristoleoyl-CoA; NAD; NADH; PA(20:0/14:1(9Z)); Phosphate; Tetracosanoyl-CoA  ; TG(20:0/14:1(9Z)/24:0); Water